One subsystem of StreptococcusEquinus.mdl (vicru93/Community-scale-metabolic-modelling-in-AD), a genome-scale metabolic model of an organism or community that the file does not name: 10 reactions and 12 genes.
The model file names no subsystems; reactions are grouped by the subsystem or pathway that their identifiers have in BiGG, VMH, KEGG or MetaCyc, so a group may be only a fragment of its pathway.

reaction | equation | compartment | EC | gene rule | PMID
5-methyltetrahydrofolate:NADP+ oxidoreductase | NADP + 5-Methyltetrahydrofolate <=> NADPH + H+ + 5-10-Methylenetetrahydrofolate | cytosol | 1.5.1.20 | REF_streptococcus_equinus_RAST.CDS.1526 | -
5,10-methylenetetrahydrofolate:NADP+ oxidoreductase | NADP + 5-10-Methylenetetrahydrofolate <=> NADPH + 5-10-Methenyltetrahydrofolate | cytosol | 1.5.1.5 | REF_streptococcus_equinus_RAST.CDS.390 | -
5,10-Methenyltetrahydrofolate 5-hydrolase(decyclizing) | H2O + 5-10-Methenyltetrahydrofolate <=> H+ + 10-Formyltetrahydrofolate | cytosol | 3.5.4.9 | REF_streptococcus_equinus_RAST.CDS.390 | -
rxn03005 | 2 H+ + Tetrahydrofolate + N-Formyl-GAR <=> H2O + 5-10-Methenyltetrahydrofolate + GAR | cytosol | 2.1.2.2 | REF_streptococcus_equinus_RAST.CDS.751_mRNA and REF_streptococcus_equinus_RAST.CDS.751 | -
S-Aminomethyldihydrolipoylprotein:(6S)-tetrahydrofolate aminomethyltransferase (ammonia-forming) | H2O + 5-10-Methenyltetrahydrofolate <=> H+ + 5-Formyltetrahydrofolate | cytosol | 2.1.2.10 | REF_streptococcus_equinus_RAST.CDS.697 and REF_streptococcus_equinus_RAST.CDS.697_mRNA | -
5-Formyltetrahydrofolate cyclo-ligase (ADP-forming) | ATP + 5-Formyltetrahydrofolate => ADP + Phosphate + 5-10-Methenyltetrahydrofolate | cytosol | 6.3.3.2 | REF_streptococcus_equinus_RAST.CDS.929_mRNA and REF_streptococcus_equinus_RAST.CDS.929 | -
5-methyltetrahydrofolate:NAD+ oxidoreductase | NAD + 5-Methyltetrahydrofolate <=> NADH + H+ + 5-10-Methylenetetrahydrofolate | cytosol | 1.5.1.20 | REF_streptococcus_equinus_RAST.CDS.1526 | -
Formate:tetrahydrofolate ligase (ADP-forming) | ATP + Formate + Tetrahydrofolate => ADP + Phosphate + 10-Formyltetrahydrofolate | cytosol | 6.3.4.3 | REF_streptococcus_equinus_RAST.CDS.1687_mRNA and REF_streptococcus_equinus_RAST.CDS.1687 | -
5,6,7,8-Tetrahydrofolate:NADP+ oxidoreductase | NADP + Tetrahydrofolate <=> NADPH + H+ + Dihydrofolate | cytosol | 1.5.1.3 | REF_streptococcus_equinus_RAST.CDS.1579_mRNA and REF_streptococcus_equinus_RAST.CDS.1579 | -
Dihydrofolate:NADP+ oxidoreductase | NADP + Dihydrofolate <=> NADPH + H+ + Folate | cytosol | 1.5.1.3 | REF_streptococcus_equinus_RAST.CDS.1579_mRNA and REF_streptococcus_equinus_RAST.CDS.1579 | -

Genes: REF_streptococcus_equinus_RAST.CDS.1526, REF_streptococcus_equinus_RAST.CDS.390, REF_streptococcus_equinus_RAST.CDS.929_mRNA, REF_streptococcus_equinus_RAST.CDS.929, REF_streptococcus_equinus_RAST.CDS.1687_mRNA, REF_streptococcus_equinus_RAST.CDS.1687, REF_streptococcus_equinus_RAST.CDS.751_mRNA, REF_streptococcus_equinus_RAST.CDS.751, REF_streptococcus_equinus_RAST.CDS.697, REF_streptococcus_equinus_RAST.CDS.697_mRNA, REF_streptococcus_equinus_RAST.CDS.1579_mRNA, REF_streptococcus_equinus_RAST.CDS.1579

Subsystem: One carbon pool by folate